One subsystem of SRR9206235.asm1 (Gibbons-Lab/2021_microbiome_course_data), a genome-scale metabolic model of an organism or community that the file does not name: 6 reactions and 5 genes.
The model file names no subsystems; reactions are grouped by the subsystem or pathway that their identifiers have in BiGG, VMH, KEGG or MetaCyc, so a group may be only a fragment of its pathway.

reaction | equation | compartment | EC | gene rule | PMID
Dihydrodipicolinate reductase (NADH) reversible | 2,3-Dihydrodipicolinate + H+ + NADH => NAD+ + 2,3,4,5-Tetrahydrodipicolinate | cytosol | 1.3.1.26 | k141_17_50 | -
L-2,3,4,5-tetrahydrodipicolinate N2-acetyltransferase | Acetyl-CoA + H2O + 2,3,4,5-Tetrahydrodipicolinate <=> CoA + N-Acetyl-L-2-amino-6-oxopimelate | cytosol | 2.3.1.-, 2.3.1.89 | k141_26_181 or k141_60_161 | -
E N-acetyl-L,L-diaminopimelate aminotransferase | L-Glutamate + N-Acetyl-L-2-amino-6-oxopimelate <=> 2-Oxoglutarate + N6-Acetyl-LL-2,6-diaminoheptanedioate | cytosol | 2.6.1.- | k141_19_52 | -
AACT | Acetyl-CoA + 2-Oxoglutarate + H2O + 2 H+ <=> CoA + 2 Hydroxybutane 1 2 4 tricarboxylate C7H7O7 | cytosol | - | k141_9_93 | -
HCITI | 2 Hydroxybutane 1 2 4 tricarboxylate C7H7O7 <=> Homoisocitrate C7H7O7 | cytosol | - | - | -
HICITD | Homoisocitrate C7H7O7 + NAD+ <=> 2 Oxoadipate + CO2 + 3 H+ + NADH | cytosol | - | k141_9_93 | -

Subsystem: Lysine biosynthesis